Cardiolipin Biosynthesis CL(12:0/a-17:0/i-18:0/23:0) (SMP0619402)

Organism: Rattus norvegicus
Category: Metabolite Pathway / Metabolic
Propagated by homology from SMP0192527

Summary:
Cardiolipin (CL) is an important component of the inner mitochondrial membrane where it constitutes about 20% of the total lipid composition. It is essential for the optimal function of numerous enzymes that are involved in mitochondrial energy metabolism (Wikipedia). Cardiolipin biosynthesis occurs mainly in the mitochondria, but there also exists an alternative synthesis route for CDP-diacylglycerol that takes place in the endoplasmic reticulum. This second route may supplement this pathway. All membrane-localized enzymes are coloured dark green in the image. First, dihydroxyacetone phosphate (or glycerone phosphate) from glycolysis is used by the cytosolic enzyme glycerol-3-phosphate dehydrogenase [NAD(+)] to synthesize sn-glycerol 3-phosphate. Second, the mitochondrial outer membrane enzyme glycerol-3-phosphate acyltransferase esterifies an acyl-group to the sn-1 position of sn-glycerol 3-phosphate to form 1-acyl-sn-glycerol 3-phosphate (lysophosphatidic acid or LPA). Third, the enzyme 1-acyl-sn-glycerol-3-phosphate acyltransferase converts LPA into phosphatidic acid (PA or 1,2-diacyl-sn-glycerol 3-phosphate) by esterifying an acyl-group to the sn-2 position of the glycerol backbone. PA is then transferred to the inner mitochondrial membrane to continue cardiolipin synthesis. Fourth, magnesium-dependent phosphatidate cytidylyltransferase catalyzes the conversion of PA into CDP-diacylglycerol. Fifth, CDP-diacylglycerol--glycerol-3-phosphate 3-phosphatidyltransferase synthesizes phosphatidylglycerophosphate (PGP). Sixth, phosphatidylglycerophosphatase and protein-tyrosine phosphatase dephosphorylates PGP to form phosphatidylglycerol (PG). Last, cardiolipin synthase catalyzes the synthesis of cardiolipin by transferring a phosphatidyl group from a second CDP-diacylglycerol to PG. It requires a divalent metal cation cofactor.

References:
PMID 15057822, PMID 22673903, PMID 15489334, PMID 15632090